One subsystem of iECS88_1305 (pascalaldo/bigg_models_data), a genome-scale metabolic model of an organism or community that the file does not name: 18 reactions and 18 genes.
The model file names no subsystems; reactions are grouped by the subsystem or pathway that their identifiers have in BiGG, VMH, KEGG or MetaCyc, so a group may be only a fragment of its pathway.

reaction | equation | compartment | EC | gene rule | PMID
aspartate kinase | L-Aspartate + ATP <-> 4-Phospho-L-aspartate + ADP | cytosol | 2.7.2.4 | ECS88_0002 or ECS88_4391 or ECS88_4497 | -
aspartate-semialdehyde dehydrogenase | L-Aspartate 4-semialdehyde + NADP+ + Phosphate <-> 4-Phospho-L-aspartate + H+ + NADPH | cytosol | 1.2.1.11 | ECS88_3831 | -
L-allo-threonine dehydrogenase | L-Allo-threonine + NADP+ <-> L-2-Amino-3-oxobutanoate + H+ + NADPH | cytosol | 1.1.1.381 | ECS88_1619 | -
L-2-amino-3-oxobutanoate decarboxylation (spontaneous) | L-2-Amino-3-oxobutanoate + H+ -> Aminoacetone + CO2 | cytosol | 1.1.1.381 | none (spontaneous) | -
aminopropanol dehydrogenase reversible | Aminoacetone + H+ + NADH <-> 1-Aminopropan-2-ol + NAD+ | cytosol | 1.1.1.75, 2.3.1.37 | ECS88_4401 | -
homoserine dehydrogenase (NADPH) | L-Homoserine + NADP+ <-> L-Aspartate 4-semialdehyde + H+ + NADPH | cytosol | 1.1.1.3 | ECS88_4391 or ECS88_0002 | -
dihydrodipicolinate synthase | L-Aspartate 4-semialdehyde + Pyruvate -> 2,3-Dihydrodipicolinate + 2 H2O + H+ | cytosol | - | ECS88_2660 | -
dihydrodipicolinate reductase (NADPH) | 2,3-Dihydrodipicolinate + H+ + NADPH -> NADP+ + 2,3,4,5-Tetrahydrodipicolinate | cytosol | 1.3.1.26 | ECS88_0031 | -
tetrahydrodipicolinate succinylase | H2O + Succinyl-CoA + 2,3,4,5-Tetrahydrodipicolinate -> CoA + N-Succinyl-2-L-amino-6-oxoheptanedioate | cytosol | 2.3.1.117 | ECS88_0175 | -
succinyldiaminopimelate transaminase | 2-Oxoglutarate + N-Succinyl-LL-2,6-diaminoheptanedioate <-> L-Glutamate + N-Succinyl-2-L-amino-6-oxoheptanedioate | cytosol | 2.6.1.17 | ECS88_3750 | -
homoserine kinase | ATP + L-Homoserine -> ADP + H+ + O-Phospho-L-homoserine | cytosol | 2.7.1.39 | ECS88_0003 | -
threonine synthase | H2O + O-Phospho-L-homoserine -> Phosphate + L-Threonine | cytosol | 4.2.3.1 | ECS88_0004 | -
phospho-L-threonine phosphatase (periplasmic) | H2O + L-Threonine O-3-phosphate -> Phosphate + L-Threonine | periplasm | 3.1.3 | ECS88_4544 | -
succinyl-diaminopimelate desuccinylase | H2O + N-Succinyl-LL-2,6-diaminoheptanedioate -> LL-2,6-Diaminoheptanedioate + Succinate | cytosol | 3.5.1.18 | ECS88_2652 | -
diaminopimelate epimerase | LL-2,6-Diaminoheptanedioate <-> meso-2,6-Diaminoheptanedioate | cytosol | 5.1.1.7 | ECS88_4235 | -
diaminopimelate decarboxylase | meso-2,6-Diaminoheptanedioate + H+ -> CO2 + L-Lysine | cytosol | 4.1.1.20 | ECS88_3135 | -
lysine decarboxylase | H+ + L-Lysine -> 1,5-Diaminopentane + CO2 | cytosol | 4.1.1.18 | ECS88_0197 | -
lysine 2,3-aminomutase | L-Lysine -> (3S)-3,6-Diaminohexanoate | cytosol | 5.4.3.2 | ECS88_4732 | -

Genes: ECS88_4401, ECS88_3831, ECS88_0002, ECS88_4391, ECS88_4497, ECS88_1619, ECS88_3135, ECS88_4235, ECS88_0031, ECS88_2660, ECS88_0003, ECS88_0197, ECS88_4544, ECS88_2652, ECS88_3750, ECS88_0175, ECS88_0004, ECS88_4732

Subsystem: Threonine and Lysine Metabolism